Rubisco shunt in Pseudomonas putida KT2440
Subsystem of RA10 (SystemsBioinformatics/pub-data), a genome-scale metabolic model of Pseudomonas putida KT2440. It holds 8 reactions and 8 genes.

reaction | equation | compartment | EC | gene rule | PMID
2,3-bisphosphoglycerate-independent phosphoglycerate mutase;cofactor-independent phosphoglycerate mutase;2,3-bisphosphoglycerate-dependent phosphoglycerate mutase | 2-phospho-D-glycerate <=> 3-phospho-D-glycerate | system | 5.4.2.12 | PP_5056 | -
enolase;phosphoglycerate enolase;phosphopyruvate hydratase | 2-phospho-D-glycerate <=> phosphoenolpyruvate + H2O | system | 4.2.1.11 | PP_1612 | -
pyruvate kinase | ADP + phosphoenolpyruvate + H+ => ATP + pyruvate | system | 2.7.1.40 | PP_1362 or PP_4301 | -
transaldolase | Sedoheptulose7-phosphate + D-glyceraldehyde 3-phosphate <=> D-erythrose 4-phosphate + beta-D-fructofuranose 6-phosphate | system | 2.2.1.2 | PP_2168 | -
transketolase;D-fructose 6-phosphate:D-glyceraldehyde-3-phosphate glycolaldehydetransferase | D-erythrose 4-phosphate + D-xylulose 5-phosphate <=> beta-D-fructofuranose 6-phosphate + D-glyceraldehyde 3-phosphate | system | 2.2.1.1 | PP_4965 | -
sedoheptulose-7-phosphate:D-glyceraldehyde-3-phosphate glycoaldehyde transferase;transketolase | Sedoheptulose7-phosphate + D-glyceraldehyde 3-phosphate <=> ribose-5-phosphate + D-xylulose 5-phosphate | system | 2.2.1.1 | PP_4965 | -
ribose-5-phosphate isomerase A;ribose 5-phosphate isomerase | ribose-5-phosphate <=> D-ribulose 5-phosphate | system | 5.3.1.6 | PP_5150 | -
ribulose phosphate 3-epimerase;ribulose-phosphate 3-epimerase;pentose-5-phosphate 3-epimerase | D-ribulose 5-phosphate <=> D-xylulose 5-phosphate | system | 5.1.3.1 | PP_0415 | -